Mismatch repair - Streptococcus pyogenes MGAS9429 (serotype M12)
KEGG pathway spk03430
Organism: Streptococcus pyogenes MGAS9429 (serotype M12) (Prokaryotes > Bacteria > Bacilli > Streptococcus)
Derived from the reference map by orthology, which does not show that the pathway is active here.
Class: Genetic Information Processing > Replication and repair

DNA mismatch repair (MMR) is a highly conserved biological pathway that plays a key role in maintaining genomic stability. MMR corrects DNA mismatches generated during DNA replication, thereby preventing mutations from becoming permanent in dividing cells. MMR also suppresses homologous recombination and was recently shown to play a role in DNA damage signaling. Defects in MMR are associated with genome-wide instability, predisposition to certain types of cancer including HNPCC, resistance to certain chemotherapeutic agents, and abnormalities in meiosis and sterility in mammalian systems. The Escherichia coli MMR pathway has been extensively studied and is well characterized. In E. coli, the mismatch-activated MutS-MutL-ATP complex licenses MutH to incise the nearest unmethylated GATC sequence. UvrD and an exonuclease generate a gap. This gap is filled by pol III and DNA ligase. The GATC sites are then methylated by Dam. Several human MMR proteins have been identified based on their homology to E. coli MMR proteins. These include human homologs of MutS and MutL. Although E. coli MutS and MutL proteins are homodimers, human MutS and MutL homologs are heterodimers. The role of hemimethylated dGATC sites as a signal for strand discrimination is not conserved from E. coli to human. Human MMR is presumed to be nick-directed in vivo, and is thought to discriminate daughter and template strands using a strand-specific nick.

Genes:
  mutS (MGAS9429_Spy1816): DNA mismatch repair protein [K03555]
  mutS2 (MGAS9429_Spy1566): DNA mismatch repair protein [K07456]
  mutL (MGAS9429_Spy1815): DNA mismatch repair protein [K03572]
  pcrA (MGAS9429_Spy1080): DNA helicase II [K03657; EC 5.6.2.4]
  MGAS9429_Spy1227: exodeoxyribonuclease VII large subunit [K03601; EC 3.1.11.6]
  xseB (MGAS9429_Spy1226): exodeoxyribonuclease VII small subunit [K03602; EC 3.1.11.6]
  MGAS9429_Spy0784: single-stranded-DNA-specific exonuclease [K07462; EC 3.1.-.-]
  recJ (MGAS9429_Spy0785): single-stranded-DNA-specific exonuclease recJ [K07462; EC 3.1.-.-]
  MGAS9429_Spy0103: single-strand DNA binding protein [K03111]
  ssb3 (MGAS9429_Spy1559): single strand binding protein [K03111]
  dnaE (MGAS9429_Spy1094): DNA polymerase III alpha subunit [K02337; EC 2.7.7.7]
  polC (MGAS9429_Spy1673): DNA polymerase III alpha subunit [K03763; EC 2.7.7.7]
  dnaN (MGAS9429_Spy0002): DNA polymerase III, beta chain [K02338; EC 2.7.7.7]
  MGAS9429_Spy1159: DNA polymerase III subunit gamma/tau [K02343; EC 2.7.7.7]
  MGAS9429_Spy1193: DNA polymerase III, delta subunit [K02340; EC 2.7.7.7]
  dnaX (MGAS9429_Spy0333): DNA polymerase III, delta' subunit [K02341; EC 2.7.7.7]
  dnaQ (MGAS9429_Spy1587): DNA polymerase III, epsilon chain [K02342; EC 2.7.7.7]
  lig (MGAS9429_Spy0627): NAD-dependent DNA ligase [K01972; EC 6.5.1.2]
